model_spneumoniaeR6 (BioSystemsUM/biomeneco): Arginine and proline metabolism
Organism: an organism or community that the file does not name
16 reactions and 14 genes.

1. 2-Oxoglutarate+NH3+NADPH+H+=>L-Glutamate+NADP++H2O (R00248_C3_in), EC 1.4.1.13, 1.4.1.3, 1.4.1.4
   2-Oxoglutarate + H+ + NH3 + NADPH -> H2O + NADP+ + L-Glutamate  (inlasmic)
   Genes: gdhA

2. ATP+L-Glutamate=>ADP+L-Glutamyl5-phosphate (R00239_C3_in), EC 2.7.2.11
   ATP + L-Glutamate -> L-Glutamyl 5-phosphate + ADP  (inlasmic)
   Genes: proB

3. L-Glutamyl5-phosphate+NADPH+H+=>L-Glutamate5-semialdehyde+Orthophosphate+NADP+ (R03313_C3_in), EC 1.2.1.41
   H+ + L-Glutamyl 5-phosphate + NADPH -> L-Glutamate 5-semialdehyde + NADP+ + Orthophosphate  (inlasmic)
   Genes: proA

4. L-Glutamate5-semialdehyde<=>(S)-1-Pyrroline-5-carboxylate+H2O (R03314_C3_in)
   L-Glutamate 5-semialdehyde <-> H2O + (S)-1-Pyrroline-5-carboxylate  (inlasmic)

5. (S)-1-Pyrroline-5-carboxylate+NADPH+H+=>L-Proline+NADP+ (R01251_C3_in), EC 1.5.1.2
   H+ + (S)-1-Pyrroline-5-carboxylate + NADPH -> L-Proline + NADP+  (inlasmic)
   Genes: proC

6. ATP+L-Glutamate+NH3=>ADP+Orthophosphate+L-Glutamine (R00253_C3_in), EC 6.3.1.2
   NH3 + ATP + L-Glutamate -> L-Glutamine + Orthophosphate + ADP  (inlasmic)
   Genes: glnA

7. L-Glutamate+NH3=>L-Glutamine+H2O (R00256_C3_in), EC 1.4.1.13, 1.4.7.1, 3.5.1.2, 3.5.1.38, 6.3.5.4, 6.3.5.5
   NH3 + L-Glutamate -> H2O + L-Glutamine  (inlasmic)
   Genes: spr0789 or carA or carB

8. ATP+NH3+CO2=>ADP+Carbamoylphosphate (R00150_C3_in), EC 2.7.2.2
   NH3 + ATP + CO2 -> ADP + Carbamoyl phosphate  (inlasmic)
   Genes: arcC

9. ATP+L-Citrulline+L-Aspartate=>AMP+Diphosphate+N-(L-Arginino)succinate (R01954_C3_in), EC 6.3.4.5
   L-Citrulline + L-Aspartate + ATP -> AMP + N-(L-Arginino)succinate + Diphosphate  (inlasmic)
   Genes: argG

10. N-(L-Arginino)succinate=>Fumarate+L-Arginine (R01086_C3_in), EC 4.3.2.1
   N-(L-Arginino)succinate -> L-Arginine + Fumarate  (inlasmic)
   Genes: argH

11. L-Arginine=>Agmatine+CO2 (R00566_C3_in), EC 4.1.1.19
   L-Arginine -> Agmatine + CO2  (inlasmic)

12. Agmatine+H2O=>N-Carbamoylputrescine+NH3 (R01416_C3_in), EC 3.5.3.12
   H2O + Agmatine -> N-Carbamoylputrescine + NH3  (inlasmic)
   Genes: spr0822

13. N-Carbamoylputrescine+H2O=>Putrescine+CO2+NH3 (R01152_C3_in), EC 3.5.1.53
   H2O + N-Carbamoylputrescine -> NH3 + Putrescine + CO2  (inlasmic)

14. S-Adenosylmethioninamine+Putrescine=>5'-Methylthioadenosine+Spermidine+H+ (R01920_C3_in), EC 2.5.1.16
   S-Adenosylmethioninamine + Putrescine -> H+ + 5'-Methylthioadenosine + Spermidine  (inlasmic)
   Genes: speE

15. S-Adenosylmethioninamine+Spermidine<=>5'-Methylthioadenosine+Spermine+H+ (R02869_C3_in), EC 2.5.1.16, 2.5.1.22
   S-Adenosylmethioninamine + Spermidine <-> H+ + 5'-Methylthioadenosine + Spermine  (inlasmic)
   Genes: speE or spr0407

16. S-Adenosyl-L-methionine+H+=>S-Adenosylmethioninamine+CO2 (R00178_C3_in), EC 4.1.1.50
   H+ + S-Adenosyl-L-methionine -> S-Adenosylmethioninamine + CO2  (inlasmic)

Genes: gdhA, arcC, argG, spr0822, proB, proA, proC, speE, argH, glnA, spr0789, carA, carB, spr0407